Path2Models BMID000000140791: Amino sugar and nucleotide sugar metabolism
Organism: Orientia tsutsugamushi (strain Boryong)
3 reactions and 2 genes.
The model assigns no subsystems; reactions are grouped by the KEGG pathway of their KEGG reaction, so a group may be only a fragment of its pathway. Arrows are two-way because the pipeline did not curate directions.

1. Phosphoenolpyruvate:UDP-N-acetyl-D-glucosamine 1-carboxyvinyl-transferase (MNXR55980_i), EC 2.5.1.7
   UDP-N-acetyl-alpha-D-glucosamine(2-) + phosphoenolpyruvate <-> UDP-N-acetyl-3-O-(1-carboxylatovinyl)-alpha-D-glucosamine + phosphate  (intracellular)
   Genes: OTBS_1615
   KEGG R00660

2. UDP-N-acetylmuramate:NADP+ oxidoreductase (MNXR56251_i), EC 1.1.1.158
   H(+) + NADH(2-) + UDP-N-acetyl-3-O-(1-carboxylatovinyl)-alpha-D-glucosamine <-> UDP-N-acetyl-alpha-D-muramate + NAD(+)  (intracellular)
   Genes: OTBS_0599
   KEGG R03191

3. UDP-N-acetylmuramate:NADP+ oxidoreductase (MNXR55988_i), EC 1.1.1.158
   H(+) + UDP-N-acetyl-3-O-(1-carboxylatovinyl)-alpha-D-glucosamine + NADPH <-> NADP(+) + UDP-N-acetyl-alpha-D-muramate  (intracellular)
   Genes: OTBS_0599
   KEGG R03192